Fructose and mannose metabolism in Desulfohalobium retbaense DSM 5692
Subsystem of KBase model GCF_000024325.1, a genome-scale metabolic model of Desulfohalobium retbaense DSM 5692. It holds 3 reactions and 4 genes.
The model file names no subsystems; reactions are grouped by the subsystem or pathway that their identifiers have in BiGG, VMH, KEGG or MetaCyc, so a group may be only a fragment of its pathway.

reaction | equation | compartment | EC | gene rule | PMID
D-Fructose 1-phosphate D-glyceraldehyde-3-phosphate-lyase | D-fructose-1-phosphate <=> Glycerone-phosphate + D-Glyceraldehyde | cytosol | 4.1.2.13 | DRET_RS06985 | -
D-Mannose 6-phosphate 1,6-phosphomutase | D-mannose-6-phosphate <=> D-Mannose1-phosphate | cytosol | 5.4.2.8 | DRET_RS02410 | -
GDP:D-mannose-1-phosphate guanylyltransferase | GDP + D-Mannose1-phosphate <=> Phosphate + GDP-mannose | cytosol | 2.7.7.22 | DRET_RS01800 and DRET_RS01345 | -